2702.149 (emmamglass/bacterialvaginosis_interactions): Propanoate metabolism
Organism: Gardnerella vaginalis
5 reactions and 6 genes.
The model file names no subsystems; reactions are grouped by the subsystem or pathway that their identifiers have in BiGG, VMH, KEGG or MetaCyc, so a group may be only a fragment of its pathway.
Identifiers like gvh:HMPREF9231_0976 are KEGG genes, often of other species, which seem to stand in for this genome's matching genes.

- Propionate + ATP <-> Propionyl phosphate + ADP in the cytosol. ATP:propanoate phosphotransferase (EC 2.7.2.1, 2.7.2.15), encoded by gvh:HMPREF9231_0976.
- Propionyl-CoA + Phosphate <-> CoA + Propionyl phosphate in the cytosol. PTAALT-RXN (EC 2.3.1.-, 2.3.1.222, 2.3.1.8), encoded by gvh:HMPREF9231_0975.
- 1,2-Propanediol + NAD <-> L-Lactaldehyde + NADH + H+ in the cytosol. Propane-1,2-diol:NAD+ oxidoreductase (EC 1.1.1.77), encoded by gvh:HMPREF9231_0868.
- 2-Hydroxybutyrate + NAD <-> 2-Oxobutyrate + NADH + H+ in the cytosol. 2-Hydroxybutyrate:NAD+ oxidoreductase (EC 1.1.1.27), encoded by gvg:HMPREF0421_20527 or gvh:HMPREF9231_0845.
- CoA + 2-Oxobutyrate <-> Formate + Propionyl-CoA in the cytosol. 2-Oxobutanoate formate lyase (EC 2.3.1.-, 2.3.1.54), encoded by gvg:HMPREF0421_20633.

Genes: gvh:HMPREF9231_0976, gvh:HMPREF9231_0868, gvh:HMPREF9231_0975, gvg:HMPREF0421_20527, gvh:HMPREF9231_0845, gvg:HMPREF0421_20633